One subsystem of blankName (saracardoso/Metabolic_Models), a genome-scale metabolic model of Homo sapiens: 73 reactions and 92 genes.

- 3alpha,7alpha,12alpha-trihydroxy-5beta-cholest-24-enoyl-CoA + H2O => (24R,25R)3alpha,7alpha,12alpha,24-tetrahydroxy-5beta-cholestanoyl-CoA in the mitochondria. MAR01644 (EC 4.2.1.107), encoded by ACAA1 and EHHADH and HSD17B4. PMID 10709654.
- (24R,25R)3alpha,7alpha,12alpha,24-tetrahydroxy-5beta-cholestanoyl-CoA + NAD+ <=> 3alpha,7alpha,12alpha-trihydroxy-5beta-24-oxocholestanoyl-CoA + H+ + NADH in the mitochondria. MAR01651 (EC 1.1.1.35, 1.1.1.211), encoded by HSD17B10 and HADHA and HADH. PMID 10709654.
- cholesterol-sulfate + H2O => cholesterol + H+ + sulfate in the cytosol. MAR01920 (EC 3.1.6.2), encoded by STS. PMID 1606923, 10049998.
- cholesterol + STAR => cholesterol-STAR in the cytosol. MAR01924, encoded by STARD7 or STARD8 or STARD13 or STAR or STARD9 or STARD4 or STARD5 or STARD6 or STARD10. PMID 15897605. Closed in the default model.
- cholesterol-STAR => cholesterol + STAR in the mitochondria. MAR01926, no gene assigned. PMID 16973755. Closed in the default model.
- cholesterol + H+ + NADPH + O2 => 22beta-hydroxycholesterol + H2O + NADP+ in the mitochondria. MAR01927 (EC 1.14.13.-), encoded by COQ6 or CYP2E1 or CYP4V2. PMID 9578606, 3024157. Closed in the default model.
- 22beta-hydroxycholesterol + H+ + NADPH + O2 => 20alpha,22beta dihydroxycholesterol + H2O + NADP+ in the mitochondria. MAR01928 (EC 1.14.15.16), encoded by CYP11A1. PMID 3024157, 9578606. Closed in the default model.
- 20alpha,22beta dihydroxycholesterol + H+ + NADPH + O2 => 2 H2O + isocaproic-aldehyde + NADP+ + pregnenolone in the mitochondria. MAR01929 (EC 1.14.15.16), encoded by CYP11A1. PMID 9578606, 3024157. Closed in the default model.
- cholesterol + H+ + NADPH + 2 O2 => 2 H2O + isocaproic-aldehyde + NADP+ + pregnenolone in the mitochondria. MAR07935 (EC 1.14.15.6), encoded by CYP11A1.
- H+ + NADPH + O2 + pregnenolone => 21-hydroxypregnenolone + H2O + NADP+ in the cytosol. Formation of 21-hydroxypregnenolone (EC 1.14.99.10), encoded by CYP21A2. Closed in the default model.
- 21-hydroxypregnenolone + NAD+ => 11-deoxycorticosterone + H+ + NADH in the cytosol. Formation of 11-deoxycorticosterone (EC 1.1.1.145, 5.3.3.1), encoded by HSD3B1 or HSD3B2.
- 17alpha-hydroxypregnenolone + H+ + NADPH + O2 => 17alpha,21-dihydroxypregnenolone + H2O + NADP+ in the cytosol. MAR01948 (EC 1.14.99.10), encoded by CYP21A2. Closed in the default model.
- 17alpha,21-dihydroxypregnenolone + NAD+ => 11-deoxycortisol + H+ + NADH in the cytosol. MAR01949 (EC 1.1.1.145, 5.3.3.1), encoded by HSD3B1 or HSD3B2. Closed in the default model.
- cortisol + H2O + NADP+ => 21-deoxycortisol + H+ + NADPH + O2 in the cytosol. MAR01990 (EC 1.14.99.10), encoded by CYP21A2.
- 21-deoxycortisol + H2O + NADP+ => 11beta-hydroxyprogesterone + H+ + NADPH + O2 in the cytosol. MAR01991 (EC 1.14.99.9), encoded by CYP17A1.
- 11beta-hydroxyprogesterone + H+ + NADPH + O2 => corticosterone + H2O + NADP+ in the cytosol. MAR01992 (EC 1.14.99.10), encoded by CYP21A2.
- 3alpha-hydroxy-5alpha-pregnan-20-one + NADP+ <=> 5alpha-pregnane-3,20-dione + H+ + NADPH in the cytosol. MAR02003 (EC 1.1.1.213), encoded by AKR1C2 or AKR1C1 or AKR1C3 or AKR1C4.
- 5alpha-pregnane-3,20-dione + NADP+ <=> H+ + NADPH + progesterone in the cytosol. MAR02002 (EC 1.3.1.30), encoded by SRD5A3 or SRD5A1 or SRD5A2.
- H+ + NADPH + O2 + progesterone => 11beta-hydroxyprogesterone + H2O + NADP+ in the cytosol. MAR01993 (EC 1.14.15.4), encoded by CYP11B1 or CYP11B2. Closed in the default model.
- H+ + NADPH + O2 + progesterone => 11-deoxycorticosterone + H2O + NADP+ in the cytosol. MAR02007 (EC 1.14.99.10), encoded by CYP21A2. PMID 3487786, 3038528. Closed in the default model.
- H+ + NADPH + progesterone => 20alpha-hydroxy-4-pregnen-3-one + NADP+ in the cytosol. MAR07976, encoded by AKR1C1.
- 20alpha-hydroxy-4-pregnen-3-one + NAD+ => H+ + NADH + progesterone in the cytosol. MAR10066, encoded by AKR1C1. PMID 11013348, 6935192, 10557352, 8172618. Closed in the default model.
- 5alpha-pregnane-3,20-dione + H+ + NADH <=> allopregnanolone + NAD+ in the cytosol. MAR02004 (EC 1.1.1.50), encoded by AKR1C4. PMID 12416991.
- allopregnanolone + H+ + NADH + O2 => 21-hydroxyallopregnanolone + H2O + NAD+ in the cytosol. MAR02005 (EC 1.14.99.10), encoded by CYP21A2. PMID 12376740.
- 11-deoxycorticosterone + H+ + NADPH + O2 => corticosterone + H2O + NADP+ in the mitochondria. MAR02009 (EC 1.14.15.4), encoded by CYP11B1 or CYP11B2. PMID 2592361, 1741400. Closed in the default model.
- corticosterone + H+ + NADPH + O2 => 18-hydroxycorticosterone + H2O + NADP+ in the mitochondria. MAR02010 (EC 1.14.15.5), encoded by CYP11B2. PMID 2592361, 2256920. Closed in the default model.
- 18-hydroxycorticosterone + H+ + NADPH + O2 => aldosterone + 2 H2O + NADP+ in the mitochondria. MAR02011 (EC 1.14.15.5), encoded by CYP11B2. PMID 2592361, 2256920. Closed in the default model.
- bilirubin + 2 UDP-glucuronate => bilirubin-bisglucuronoside + 2 UDP in the endoplasmic reticulum. MAR04766 (EC 2.4.1.17), encoded by UGT2B10 or UGT2A3 or UGT2B28 or UGT3A1 or UGT2B4 or UGT1A6 or UGT3A2 or UGT2B7 or UGT2A1 or UGT2B15 or UGT2B17 or UGT2B11 or UGT1A5 or UGT1A9 or UGT1A1 or UGT1A8 or UGT1A10 or UGT1A3 or UGT1A7 or UGT1A4. PMID 10575553, 12920162, 16399341. Closed in the default model.
- 2 3,5-diiodo-L-tyrosine + H2O2 => dehydroalanine + 2 H2O + thyroxine in the cytosol. MAR06795 (EC 1.11.1.8), encoded by TPO. Closed in the default model.
- 3,5-diiodo-L-tyrosine + 3-iodo-L-tyrosine + H2O2 => dehydroalanine + 2 H2O + triiodothyronine in the cytosol. MAR06796 (EC 1.11.1.8), encoded by TPO. Closed in the default model.
- NAD+ + pregnenolone => H+ + NADH + progesterone in the cytosol. MAR07930 (EC 5.3.3.1), encoded by HSD3B1 or HSD3B2. Closed in the default model.
- 11-deoxycorticosterone + H+ + NADPH + 2 O2 => aldosterone + 2 H2O + NADP+ in the mitochondria. MAR07934 (EC 1.14.15.5), encoded by CYP11B2.
- 17alpha-hydroxypregnenolone + H+ + NADPH + 0.5 O2 => acetaldehyde + dehydroepiandrosterone + H2O + NADP+ in the endoplasmic reticulum. MAR07936 (EC 1.14.99.9), encoded by CYP17A1.
- dehydroepiandrosterone + NAD+ => 4-androstene-3,17-dione + H+ + NADH in the endoplasmic reticulum. MAR07954 (EC 5.3.3.1), encoded by HSD3B1 or HSD3B2. Closed in the default model.
- 4-androstene-3,17-dione + NADPH + 2 O2 => estrone + formate + 2 H2O + NADP+ in the endoplasmic reticulum. MAR07940, encoded by CYP3A43 or CYP2D6 or CYP3A5 or CYP2C18 or CYP2E1 or CYP2J2 or CYP19A1 or CYP1B1 or CYP2C9 or CYP2C8 or CYP1A1 or CYP1A2 or CYP4B1 or CYP2U1 or CYP3A4 or CYP3A7 or CYP2S1 or CYP4F11 or CYP4Z1 or CYP4F12 or CYP4X1 or CYP4F8 or CYP2B6 or CYP2F1 or CYP2A13 or CYP2A7 or CYP2A6 or CYP3A7-CYP3A51P. Closed in the default model.
- estrone + UDP-glucuronate => estrone-glucuronide + UDP in the endoplasmic reticulum. MAR07962 (EC 2.4.1.17), encoded by UGT1A1 or UGT1A8 or UGT1A10.
- estrone + H+ + NADH => estradiol-17beta + NAD+ in the endoplasmic reticulum. MAR07968 (EC 1.1.1.62, 1.1.1.64), encoded by HSD17B6 or HSD17B2 or HSD17B1 or HSD17B7 or HSD17B12 or HSD17B11 or HSD17B8. Closed in the default model.
- estradiol-17beta + UDP-glucuronate => estradiol-17beta 3-glucuronide + UDP in the endoplasmic reticulum. MAR07648 (EC 2.4.1.17), encoded by UGT2B10 or UGT2A3 or UGT2B28 or UGT3A1 or UGT2B4 or UGT1A6 or UGT3A2 or UGT2B7 or UGT2A1 or UGT2B15 or UGT2B17 or UGT2B11 or UGT1A5 or UGT1A9 or UGT1A1 or UGT1A8 or UGT1A10 or UGT1A3 or UGT1A7 or UGT1A4.
- estradiol-17beta + H+ + NADPH + O2 => estriol + H2O + NADP+ in the endoplasmic reticulum. ESTRr, no gene assigned. Closed in the default model.
- estriol + UDP-glucuronate => 16-glucuronide-estriol + UDP in the endoplasmic reticulum. MAR07984 (EC 2.4.1.17), encoded by UGT2B28 or UGT2B4 or UGT1A1 or UGT1A8 or UGT1A10.
- estrone [endoplasmic reticulum] + H+ [cytosol] + NADPH [endoplasmic reticulum] => estradiol-17beta [endoplasmic reticulum] + NADP+ [endoplasmic reticulum]. MAR02041 (EC 1.1.1.62, 1.1.1.64), encoded by HSD17B6 or HSD17B2 or HSD17B1 or HSD17B7 or HSD17B12 or HSD17B11 or HSD17B8. PMID 19027824. Closed in the default model.
- estrone + H+ + NADPH => estradiol-17beta + NADP+ in the endoplasmic reticulum. Testicular 17-Beta-Hydroxysteroid Dehydrogenase (EC 1.1.1.62), encoded by HSD17B7. PMID 12732193. Closed in the default model.
- 4-androstene-3,17-dione + H+ + NADH => NAD+ + testosterone in the endoplasmic reticulum. MAR07955 (EC 1.1.1.239), encoded by HSD17B6 or HSD17B2 or HSD17B8. Closed in the default model.
- NADPH + 2 O2 + testosterone => estradiol-17beta + formate + 2 H2O + NADP+ in the endoplasmic reticulum. MAR07941, encoded by CYP3A43 or CYP2D6 or CYP3A5 or CYP2C18 or CYP2E1 or CYP2J2 or CYP19A1 or CYP1B1 or CYP2C9 or CYP2C8 or CYP1A1 or CYP1A2 or CYP4B1 or CYP2U1 or CYP3A4 or CYP3A7 or CYP2S1 or CYP4F11 or CYP4Z1 or CYP4F12 or CYP4X1 or CYP4F8 or CYP2B6 or CYP2F1 or CYP2A13 or CYP2A7 or CYP2A6 or CYP3A7-CYP3A51P. Closed in the default model.
- H+ + NADPH + O2 + testosterone => 19-hydroxytestosterone + H2O + NADP+ in the endoplasmic reticulum. MAR07957 (EC 1.14.14.1), encoded by CYP3A43 or CYP2D6 or CYP3A5 or CYP2C18 or CYP2E1 or CYP2J2 or CYP19A1 or CYP1B1 or CYP2C9 or CYP2C8 or CYP1A1 or CYP1A2 or CYP4B1 or CYP2U1 or CYP3A4 or CYP3A7 or CYP2C19 or CYP2S1 or CYP4F11 or CYP4Z1 or CYP4F12 or CYP4X1 or CYP4F8 or CYP2B6 or CYP2F1 or CYP2A13 or CYP2A7 or CYP2A6 or CYP3A7-CYP3A51P. Closed in the default model.
- H+ + NADPH + O2 + testosterone => 6beta-hydroxytestosterone + H2O + NADP+ in the endoplasmic reticulum. MAR07958 (EC 1.14.14.1), encoded by CYP3A7 or CYP3A7-CYP3A51P. Closed in the default model.
- testosterone + UDP-glucuronate => testosterone glucuronide + UDP in the endoplasmic reticulum. MAR07959 (EC 2.4.1.17), encoded by UGT2B28 or UGT2B7 or UGT2B17 or UGT1A1 or UGT1A8 or UGT1A10.
- 17alpha-hydroxypregnenolone + NAD+ => 17alpha-hydroxyprogesterone + H+ + NADH in the endoplasmic reticulum. MAR07939 (EC 5.3.3.1), encoded by HSD3B1 or HSD3B2. Closed in the default model.
- 17alpha-hydroxyprogesterone + H+ + NADPH + O2 => 11-deoxycortisol + H2O + NADP+ in the endoplasmic reticulum. MAR07928 (EC 1.14.99.10), encoded by CYP21A2.
- 17alpha-hydroxyprogesterone + H+ + NADPH + 0.5 O2 => 4-androstene-3,17-dione + acetaldehyde + H2O + NADP+ in the endoplasmic reticulum. MAR07938 (EC 1.14.99.9), encoded by CYP17A1.
- cortisone + H+ + NADPH => cortisol + NADP+ in the endoplasmic reticulum. MAR07942 (EC 1.1.1.146), encoded by HSD11B1. Closed in the default model.
- cortisol + H+ + NADPH => 11beta-hydroxyandrost-4-ene-3,17-dione + acetaldehyde + H2O + NADP+ in the endoplasmic reticulum. RE2768R (EC 2.3.1.65), encoded by CYP17A1. PMID 10049998.
- cortisone + H+ + NADH => cortisol + NAD+ in the endoplasmic reticulum. MAR07943 (EC 1.1.1.-), encoded by HSD11B2. Closed in the default model.
- estrone 3-sulfate + H2O => estrone + H+ + sulfate in the endoplasmic reticulum. MAR07945 (EC 3.1.6.2), encoded by STS.
- H2O + pregnenolone sulfate => H+ + pregnenolone + sulfate in the endoplasmic reticulum. MAR07948 (EC 3.1.6.2), encoded by STS.
- NAD+ + pregnenolone => H+ + NADH + progesterone in the endoplasmic reticulum. MAR07931 (EC 5.3.3.1), encoded by HSD3B1 or HSD3B2.
- H+ + NADPH + O2 + progesterone => 11-deoxycorticosterone + H2O + NADP+ in the endoplasmic reticulum. MAR07932 (EC 1.14.99.10), encoded by CYP21A2. Closed in the default model.
- H+ + NADPH + O2 + progesterone => 17alpha-hydroxyprogesterone + H2O + NADP+ in the endoplasmic reticulum. MAR07937 (EC 1.14.99.9), encoded by CYP17A1.
- cholesterol-sulfate + H2O => cholesterol + H+ + sulfate in the endoplasmic reticulum. MAR07950 (EC 3.1.6.2), encoded by STS.
- dehydroepiandrosterone sulfate + H2O => dehydroepiandrosterone + H+ + sulfate in the endoplasmic reticulum. MAR07952 (EC 3.1.6.2), encoded by STS.
- androsterone + UDP-glucuronate => androsterone-glucuronide + UDP in the endoplasmic reticulum. MAR07965 (EC 2.4.1.17), encoded by UGT2B28 or UGT2B7 or UGT2B17 or UGT1A1 or UGT1A8 or UGT1A10.
- androsterone + H+ + NADPH + 1.5 O2 => 16alpha-hydroxydehydroepiandrosterone + 2 H2O + NADP+ in the endoplasmic reticulum. MAR07970 (EC 1.1.1.270), encoded by HSD17B7.
- 16alpha-hydroxydehydroepiandrosterone + H+ + NADH => 5alpha-androstane-3,17-dione + H2O + NAD+ in the endoplasmic reticulum. MAR07971 (EC 5.3.3.1), encoded by HSD3B1 or HSD3B2. Closed in the default model.
- 16alpha-hydroxydehydroepiandrosterone + H+ + NADPH => 5alpha-androstane-3,17-dione + H2O + NADP+ in the endoplasmic reticulum. MAR07972 (EC 5.3.3.1), encoded by HSD3B1 or HSD3B2. Closed in the default model.
- 17alpha-hydroxypregnenolone + NAD+ => 17alpha-hydroxyprogesterone + H+ + NADH in the cytosol. MAR07973 (EC 5.3.3.1), encoded by HSD3B1 or HSD3B2. Closed in the default model.
- 17alpha-hydroxyprogesterone + H+ + NADPH + O2 => 21-deoxycortisol + H2O + NADP+ in the cytosol. MAR01989 (EC 1.14.15.4), encoded by CYP11B1 or CYP11B2. Closed in the default model.
- 5-alpha-dihydrotestosterone + PAPS => 5alpha-dihydrotestosterone-sulfate + H+ + PAP in the cytosol. MAR07974 (EC 2.8.2.14), encoded by SULT2A1. Closed in the default model.
- PAPS + testosterone => H+ + PAP + testosterone sulfate in the cytosol. MAR07978 (EC 2.8.2.14), encoded by SULT2A1. Closed in the default model.
- etiocholanolone + UDP-glucuronate => etiocholan-3alpha-ol-17-one 3-glucuronide + UDP in the endoplasmic reticulum. MAR07980 (EC 2.4.1.17), encoded by UGT1A1 or UGT1A8 or UGT1A10.
- 5-alpha-dihydrotestosterone + UDP-glucuronate => 5alpha-dihydrotestosterone-glucuronide + UDP in the endoplasmic reticulum. MAR07987 (EC 2.4.1.17), encoded by UGT2B28 or UGT2B4 or UGT1A1 or UGT1A8 or UGT1A10.
- bilirubin + UDP-glucuronate <=> bilirubin-monoglucuronoside + UDP in the endoplasmic reticulum. UDP-Glucuronosyltransferase 1-10 Precursor, Microsomal (EC 2.4.1.17), encoded by UGT1A8. PMID 7945246.
- 4-androstene-3,17-dione + H+ + NADPH + O2 => H2O + NADP+ + 19-Hydroxyandrost-4-Ene-3,17-Dione in the cytosol. Hydroxylation of Androst-4-Ene-3, 17-Dione (EC 1.14.14.1), encoded by CYP2D6. PMID 21962087. Closed in the default model.
- 16alpha-hydroxyestrone + H+ + NADH => estriol + NAD+ in the endoplasmic reticulum. ESTR2r (EC 6.2.1.2), no gene assigned. Closed in the default model.

Genes: ACAA1, EHHADH, HSD17B4, HSD17B10, HADHA, HADH, STS, STARD7, STARD8, STARD13, STAR, STARD9, STARD4, STARD5, STARD6, STARD10, COQ6, CYP2E1, CYP4V2, CYP11A1, CYP21A2, HSD3B1, HSD3B2, CYP11B1, CYP11B2, CYP17A1, SRD5A3, SRD5A1, SRD5A2, AKR1C2, AKR1C1, AKR1C3, AKR1C4, UGT2B10, UGT2A3, UGT2B28, UGT3A1, UGT2B4, UGT1A6, UGT3A2, UGT2B7, UGT2A1, UGT2B15, UGT2B17, UGT2B11, UGT1A5, UGT1A9, UGT1A1, UGT1A8, UGT1A10, UGT1A3, UGT1A7, UGT1A4, TPO, CYP3A43, CYP2D6, CYP3A5, CYP2C18, CYP2J2, CYP19A1, CYP1B1, CYP2C9, CYP2C8, CYP1A1, CYP1A2, CYP4B1, CYP2U1, CYP3A4, CYP3A7, CYP2S1, CYP4F11, CYP4Z1, CYP4F12, CYP4X1, CYP4F8, CYP2B6, CYP2F1, CYP2A13, CYP2A7, CYP2A6, CYP3A7-CYP3A51P, HSD11B1, HSD11B2, HSD17B6, HSD17B2, HSD17B8, CYP2C19, HSD17B1, HSD17B7, HSD17B12, HSD17B11, SULT2A1

Subsystem: Steroid metabolism